One subsystem of SRR9222209.asm1 (Gibbons-Lab/2021_microbiome_course_data), a genome-scale metabolic model of an organism or community that the file does not name: 31 reactions and 23 genes.
The model file names no subsystems; reactions are grouped by the subsystem or pathway that their identifiers have in BiGG, VMH, KEGG or MetaCyc, so a group may be only a fragment of its pathway.

1. D-alanine-D-alanine ligase (reversible), EC 6.3.2.4
   2 D-Alanine + ATP <=> ADP + D-Alanyl-D-alanine + H+ + Phosphate  (cytosol)
   Genes: k141_92_58

2. UDP-N-acetylmuramoyl-L-alanyl-D-glutamyl-meso-2,6-diaminopimeloyl-D-alanyl-D-alanine synthetase, EC 6.3.2.10
   D-Alanyl-D-alanine + ATP + UDP-N-acetylmuramoyl-L-alanyl-D-gamma-glutamyl-meso-2,6-diaminopimelate => ADP + H+ + Phosphate + UDP-N-acetylmuramoyl-L-alanyl-D-glutamyl-meso-2,6-diaminopimeloyl-D-alanyl-D-alanine  (cytosol)
   Genes: k141_109_26 or k141_109_27

3. Phospho-N-acetylmuramoyl-pentapeptide-transferase (meso-2,6-diaminopimelate), EC 2.7.8.13
   Undecaprenyl phosphate + UDP-N-acetylmuramoyl-L-alanyl-D-glutamyl-meso-2,6-diaminopimeloyl-D-alanyl-D-alanine => Undecaprenyl-diphospho-N-acetylmuramoyl-L-alanyl-D-glutamyl-meso-2,6-diaminopimeloyl-D-alanyl-D-alanine + UMP  (cytosol)
   Genes: k141_109_25

4. UDP-N-acetylglucosamine-N-acetylmuramyl-(pentapeptide)pyrophosphoryl-undecaprenol N-acetylglucosamine transferase, EC 2.4.1.227
   UDP-N-acetyl-D-glucosamine + Undecaprenyl-diphospho-N-acetylmuramoyl-L-alanyl-D-glutamyl-meso-2,6-diaminopimeloyl-D-alanyl-D-alanine => H+ + Undecaprenyl-diphospho-N-acetylmuramoyl-(N-acetylglucosamine)-L-ala-D-glu-meso-2,6-diaminopimeloyl-D-ala-D-ala + UDP  (cytosol)
   Genes: k141_109_23

5. Fatty-acid-CoA thioesterase (decanoate), EC 3.1.2.2
   Decanoyl-CoA (n-C10:0CoA) + H2O => CoA + Decanoate (n-C10:0) + H+  (cytosol)

6. Fatty-acid-CoA thioesterase (tetradecanoate), EC 3.1.2.2
   H2O + Tetradecanoyl-CoA (n-C14:0CoA) => CoA + H+ + Tetradecanoate (n-C14:0)  (cytosol)

7. Fatty-acid-CoA ligase (tetradecenoate transport via vectoral Co-A coupling)
   ATP [cytosol] + CoA [cytosol] + H+ [periplasm] + Tetradecenoate (n-C14:1) [periplasm] => AMP [cytosol] + H+ [cytosol] + Diphosphate [cytosol] + Tetradecenoyl-CoA (n-C14:1CoA) [cytosol]

8. Fatty-acid-CoA thioesterase (tetradecenoate)
   H2O + Tetradecenoyl-CoA (n-C14:1CoA) => CoA + H+ + Tetradecenoate (n-C14:1)  (cytosol)

9. Acyl-[acyl-carrier-protein] synthetase  (n-C14:1), EC 6.2.1.20
   Acyl carrier protein + ATP + Tetradecenoate (n-C14:1) => AMP + Diphosphate + Cis-tetradec-7-enoyl-[acyl-carrier protein] (n-C14:1)  (cytosol)
   Genes: k141_50_47

10. Fatty-acid-CoA ligase (hexadecenoate transport via vectoral Co-A coupling)
   ATP [cytosol] + CoA [cytosol] + H+ [periplasm] + Hexadecenoate (n-C16:1) [periplasm] => AMP [cytosol] + H+ [cytosol] + Hexadecenoyl-CoA (n-C16:1CoA) [cytosol] + Diphosphate [cytosol]

11. Fatty-acid-CoA thioesterase (hexadecenoate)
   H2O + Hexadecenoyl-CoA (n-C16:1CoA) => CoA + H+ + Hexadecenoate (n-C16:1)  (cytosol)

12. Acyl-[acyl-carrier-protein] synthetase  (n-C16:1)
   Acyl carrier protein + ATP + Hexadecenoate (n-C16:1) => AMP + Cis-hexadec-9-enoyl-[acyl-carrier protein] (n-C16:1) + Diphosphate  (cytosol)
   Genes: k141_50_47

13. Glucosamine-1-phosphate N-acetyltransferase, EC 2.3.1.157, 2.3.1.4
   Acetyl-CoA + D-Glucosamine 1-phosphate => N-Acetyl-D-glucosamine 1-phosphate + CoA + H+  (cytosol)
   Genes: k141_119_36 or k141_59_11

14. UDP-N-acetylglucosamine diphosphorylase, EC 2.7.7.23
   N-Acetyl-D-glucosamine 1-phosphate + H+ + UTP => Diphosphate + UDP-N-acetyl-D-glucosamine  (cytosol)
   Genes: k141_119_36 or k141_59_11

15. UDP-N-acetylglucosamine 1-carboxyvinyltransferase, EC 2.5.1.7
   Phosphoenolpyruvate + UDP-N-acetyl-D-glucosamine => Phosphate + UDP-N-acetyl-3-O-(1-carboxyvinyl)-D-glucosamine  (cytosol)
   Genes: k141_76_15

16. UDP-N-acetylenolpyruvoylglucosamine reductase, EC 1.3.1.98
   H+ + NADPH + UDP-N-acetyl-3-O-(1-carboxyvinyl)-D-glucosamine => NADP+ + UDP-N-acetylmuramate  (cytosol)
   Genes: k141_131_32

17. UDP-N-acetylmuramoyl-L-alanine synthetase, EC 6.3.2.8
   L-Alanine + ATP + UDP-N-acetylmuramate => ADP + H+ + Phosphate + UDP-N-acetylmuramoyl-L-alanine  (cytosol)
   Genes: k141_111_23

18. UDP-N-acetylmuramoyl-L-alanyl-D-glutamate synthetase, EC 6.3.2.9
   ATP + D-Glutamate + UDP-N-acetylmuramoyl-L-alanine => ADP + H+ + Phosphate + UDP-N-acetylmuramoyl-L-alanyl-D-glutamate  (cytosol)
   Genes: k141_9_23

19. UDP-N-acetylmuramoyl-L-alanyl-D-glutamyl-meso-2,6-diaminopimelate synthetase, EC 6.3.2.13
   Meso-2,6-Diaminoheptanedioate + ATP + UDP-N-acetylmuramoyl-L-alanyl-D-glutamate => ADP + H+ + Phosphate + UDP-N-acetylmuramoyl-L-alanyl-D-gamma-glutamyl-meso-2,6-diaminopimelate  (cytosol)
   Genes: k141_109_27

20. UTP-glucose-1-phosphate uridylyltransferase (irreversible), EC 2.7.7.64, 2.7.7.9
   D-Glucose 1-phosphate + H+ + UTP => Diphosphate + UDPglucose  (cytosol)
   Genes: k141_50_51 or k141_53_35

21. Glutamine-fructose-6-phosphate transaminase, EC 2.6.1.16
   D-Fructose 6-phosphate + L-Glutamine => D-Glucosamine 6-phosphate + L-Glutamate  (cytosol)
   Genes: k141_25_60

22. Phosphoglucosamine mutase, EC 5.4.2.10
   D-Glucosamine 1-phosphate <=> D-Glucosamine 6-phosphate  (cytosol)
   Genes: k141_26_113 or k141_51_13

23. Glutamate racemase, EC 5.1.1.3
   D-Glutamate <=> L-Glutamate  (cytosol)
   Genes: k141_16_12 or k141_92_59

24. Myo-inositol 1-phosphatase, EC 3.1.3.25
   H2O + 1D-myo-Inositol 1-phosphate => Myo-Inositol + Phosphate  (cytosol)
   Genes: k141_76_62

25. Undecaprenyl-diphosphatase
   H2O + Undecaprenyl diphosphate => H+ + Phosphate + Undecaprenyl phosphate  (cytosol)
   Genes: k141_90_10

26. Undecaprenyl-diphosphatase (periplasm)
   H2O + Undecaprenyl diphosphate => H+ + Phosphate + Undecaprenyl phosphate  (extracellular space)
   Genes: k141_90_10

27. Acyl-[acyl-carrier-protein] synthetase  (n-C12:0), EC 6.2.1.
   Acyl carrier protein + ATP + Dodecanoate (n-C12:0) => AMP + Dodecanoyl-ACP (n-C12:0ACP) + Diphosphate  (cytosol)
   Genes: k141_50_47

28. Acyl-[acyl-carrier-protein] synthetase  (n-C8:0), EC 6.2.1.
   Acyl carrier protein + ATP + Octanoate (n-C8:0) => AMP + Octanoyl-ACP (n-C8:0ACP) + Diphosphate  (cytosol)
   Genes: k141_50_47

29. Fatty-acyl-ACP hydrolase, EC 3.1.2.21
   H2O + Octanoyl-ACP (n-C8:0ACP) => Acyl carrier protein + H+ + Octanoate (n-C8:0)  (cytosol)

30. GDP-mannose phyrophosphatase, EC 3.6.1.-, 3.6.1.21
   GDP-D-mannose + H2O => GMP + 2 H+ + D-Mannose 1-phosphate  (cytosol)

31. Mannose-1-phosphate guanylyltransferase (GDP), EC 2.7.7.22
   GDP + H+ + D-Mannose 1-phosphate => GDP-D-mannose + Phosphate  (cytosol)
   Genes: k141_35_28 or k141_94_44

Subsystem: Cell Envelope Biosynthesis